SLIME pseudo reaction in Arabidopsis thaliana (part 1 of 2)
Subsystem of ArabidopsisCoreModel (emilpaulitz/PCM), a genome-scale metabolic model of Arabidopsis thaliana. It holds 210 reactions.

reaction | equation | compartment | EC | gene rule | PMID
SLIME reaction | [FA0101] FA 16:0 [outerChloroplastEnvelopeMembrane] => FA 16:0 chain [chloroplast] + fatty acid backbone [chloroplast] | several | - | - | -
SLIME reaction [lipid pseudoreaction - chain] | FA 16:0 chain + FA 18:0 chain + FA 18:1(9Z) chain + FA 18:2(9Z,12Z) chain + FA 16:1(7Z) chain + FA 16:2(7Z,10Z) chain + FA 16:3(7Z,10Z,13Z) chain + FA 18:3(9Z,12Z,15Z) chain + Chlorophyll-a chain + Phytyl chain + Chlorophyll-b chain => Lipid chain | chloroplast | - | - | -
SLIME reaction [merge] | Lipid backbone + Lipid chain => Lipid | chloroplast | - | - | -
SLIME reaction [lipid pseudoreaction - backbone] | fatty acid backbone + LPA backbone + MGDG backbone + DGDG backbone + DG backbone + PA backbone + PG backbone + CDP-DG C34 backbone + PGP backbone + PC backbone + SQDG backbone + MGMG backbone + TG backbone + Chlorophyll backbone => Lipid backbone | chloroplast | - | - | -
SLIME reaction | [FA0101] FA 18:0 [outerChloroplastEnvelopeMembrane] => fatty acid backbone [chloroplast] + FA 18:0 chain [chloroplast] | several | - | - | -
SLIME reaction | [FA0101] FA 18:1(9Z) [outerChloroplastEnvelopeMembrane] => fatty acid backbone [chloroplast] + FA 18:1(9Z) chain [chloroplast] | several | - | - | -
SLIME reaction | [GL0201] DG(16:0/16:0) [chloroplastMembrane] => 2 FA 16:0 chain [chloroplast] + DG backbone [chloroplast] | several | - | - | -
SLIME reaction | DG backbone + DG backbone + DG backbone => DG backbone | chloroplast | - | - | -
SLIME reaction | [GL0201] DG(18:1(9Z)/16:0), prokaryotic [chloroplastMembrane] => FA 16:0 chain [chloroplast] + FA 18:1(9Z) chain [chloroplast] + DG backbone [chloroplast] | several | - | - | -
SLIME reaction | [GP1005] LPA(16:0/0:0) [chloroplastMembrane] => FA 16:0 chain [chloroplast] + LPA backbone [chloroplast] | several | - | - | -
SLIME reaction | [GP1005] LPA(18:1(9Z)/0:0), prokaryotic [chloroplastMembrane] => FA 18:1(9Z) chain [chloroplast] + LPA backbone [chloroplast] | several | - | - | -
SLIME reaction | [GP1001] PA(16:0/16:0) [chloroplastMembrane] => 2 FA 16:0 chain [chloroplast] + PA backbone [chloroplast] | several | - | - | -
SLIME reaction | PA backbone + PA backbone + PA backbone => PA backbone | chloroplast | - | - | -
SLIME reaction | [GP1001] PA(18:1(9Z)/16:0), prokaryotic [chloroplastMembrane] => FA 16:0 chain [chloroplast] + FA 18:1(9Z) chain [chloroplast] + PA backbone [chloroplast] | several | - | - | -
SLIME reaction | [GP0101] PC(16:0/18:2(9Z,12Z)) [outerChloroplastEnvelopeMembrane] => FA 16:0 chain [chloroplast] + FA 18:2(9Z,12Z) chain [chloroplast] + PC backbone [chloroplast] | several | - | - | -
SLIME reaction | PC backbone + PC backbone => PC backbone | chloroplast | - | - | -
SLIME reaction | [GP0101] PC(18:1(9Z)_18:2(9Z,12Z)) [outerChloroplastEnvelopeMembrane] => FA 18:1(9Z) chain [chloroplast] + FA 18:2(9Z,12Z) chain [chloroplast] + PC backbone [chloroplast] | several | - | - | -
SLIME reaction | [GP0101] PC(18:2(9Z,12Z)/18:2(9Z,12Z)) [outerChloroplastEnvelopeMembrane] => 2 FA 18:2(9Z,12Z) chain [chloroplast] + PC backbone [chloroplast] | several | - | - | -
SLIME reaction | [GP1001] PA(16:0/18:2(9Z,12Z)), eukaryotic [chloroplastMembrane] => FA 16:0 chain [chloroplast] + PA backbone [chloroplast] + FA 18:2(9Z,12Z) chain [chloroplast] | several | - | - | -
SLIME reaction | [GP1001] PA(18:1(9Z)_18:2(9Z,12Z)) [chloroplastMembrane] => FA 18:1(9Z) chain [chloroplast] + FA 18:2(9Z,12Z) chain [chloroplast] + PA backbone [chloroplast] | several | - | - | -
SLIME reaction | [GP1001] PA(18:2(9Z,12Z)/18:2(9Z,12Z)) [chloroplastMembrane] => 2 FA 18:2(9Z,12Z) chain [chloroplast] + PA backbone [chloroplast] | several | - | - | -
SLIME reaction | [GL0201] DG(16:0/18:2(9Z,12Z)), eukaryotic [chloroplastMembrane] => FA 16:0 chain [chloroplast] + DG backbone [chloroplast] + FA 18:2(9Z,12Z) chain [chloroplast] | several | - | - | -
SLIME reaction | [GL0201] DG(18:1(9Z)_18:2(9Z,12Z)) [chloroplastMembrane] => FA 18:1(9Z) chain [chloroplast] + FA 18:2(9Z,12Z) chain [chloroplast] + DG backbone [chloroplast] | several | - | - | -
SLIME reaction | [GL0201] DG(18:2(9Z,12Z)/18:2(9Z,12Z)) [chloroplastMembrane] => 2 FA 18:2(9Z,12Z) chain [chloroplast] + DG backbone [chloroplast] | several | - | - | -
SLIME reaction | [GL0501] MGDG(16:0/16:0) [chloroplastMembrane] => 2 FA 16:0 chain [chloroplast] + MGDG C32 backbone [chloroplast] | several | - | - | -
SLIME reaction | MGDG C32 backbone + MGDG C34 backbone + MGDG C36 backbone => MGDG backbone | chloroplast | - | - | -
SLIME reaction | [GL0501] MGDG(16:0/16:1(7Z)) [chloroplastMembrane] => FA 16:0 chain [chloroplast] + MGDG C32 backbone [chloroplast] + FA 16:1(7Z) chain [chloroplast] | several | - | - | -
SLIME reaction | [GL0501] MGDG(16:1(7Z)/16:1(7Z)) [chloroplastMembrane] => MGDG C32 backbone [chloroplast] + 2 FA 16:1(7Z) chain [chloroplast] | several | - | - | -
SLIME reaction | [GL0501] MGDG(16:0/16:2(7Z,10Z)) [chloroplastMembrane] => FA 16:0 chain [chloroplast] + MGDG C32 backbone [chloroplast] + FA 16:2(7Z,10Z) chain [chloroplast] | several | - | - | -
SLIME reaction | [GL0501] MGDG(16:1(7Z)/16:2(7Z,10Z)) [chloroplastMembrane] => MGDG C32 backbone [chloroplast] + FA 16:1(7Z) chain [chloroplast] + FA 16:2(7Z,10Z) chain [chloroplast] | several | - | - | -
SLIME reaction | [GL0501] MGDG(16:0/16:3(7Z,10Z,13Z)) [chloroplastMembrane] => FA 16:0 chain [chloroplast] + MGDG C32 backbone [chloroplast] + FA 16:3(7Z,10Z,13Z) chain [chloroplast] | several | - | - | -
SLIME reaction | [GL0501] MGDG(16:2(7Z,10Z)/16:2(7Z,10Z)) [chloroplastMembrane] => MGDG C32 backbone [chloroplast] + 2 FA 16:2(7Z,10Z) chain [chloroplast] | several | - | - | -
SLIME reaction | [GL0501] MGDG(16:2(7Z,10Z)/16:3(7Z,10Z,13Z)) [chloroplastMembrane] => MGDG C32 backbone [chloroplast] + FA 16:2(7Z,10Z) chain [chloroplast] + FA 16:3(7Z,10Z,13Z) chain [chloroplast] | several | - | - | -
SLIME reaction | [GL0501] MGDG(18:1(9Z)/16:0), prokaryotic [chloroplastMembrane] => FA 16:0 chain [chloroplast] + FA 18:1(9Z) chain [chloroplast] + MGDG C34 backbone [chloroplast] | several | - | - | -
SLIME reaction | [GL0501] MGDG(18:1(9Z)/16:1(7Z)), prokaryotic [chloroplastMembrane] => FA 18:1(9Z) chain [chloroplast] + FA 16:1(7Z) chain [chloroplast] + MGDG C34 backbone [chloroplast] | several | - | - | -
SLIME reaction | [GL0501] MGDG(18:0/16:2(7Z,10Z)), prokaryotic [chloroplastMembrane] => FA 18:0 chain [chloroplast] + FA 16:2(7Z,10Z) chain [chloroplast] + MGDG C34 backbone [chloroplast] | several | - | - | -
SLIME reaction | [GL0501] MGDG(18:2(9Z,12Z)/16:1(7Z)), prokaryotic [chloroplastMembrane] => FA 18:2(9Z,12Z) chain [chloroplast] + FA 16:1(7Z) chain [chloroplast] + MGDG C34 backbone [chloroplast] | several | - | - | -
SLIME reaction | [GL0501] MGDG(18:1(9Z)/16:2(7Z,10Z)), prokaryotic [chloroplastMembrane] => FA 18:1(9Z) chain [chloroplast] + FA 16:2(7Z,10Z) chain [chloroplast] + MGDG C34 backbone [chloroplast] | several | - | - | -
SLIME reaction | [GL0501] MGDG(18:0/16:3(7Z,10Z,13Z)), prokaryotic [chloroplastMembrane] => FA 18:0 chain [chloroplast] + FA 16:3(7Z,10Z,13Z) chain [chloroplast] + MGDG C34 backbone [chloroplast] | several | - | - | -
SLIME reaction | [GL0501] MGDG(18:2(9Z,12Z)/16:2(7Z,10Z)), prokaryotic [chloroplastMembrane] => FA 18:2(9Z,12Z) chain [chloroplast] + FA 16:2(7Z,10Z) chain [chloroplast] + MGDG C34 backbone [chloroplast] | several | - | - | -
SLIME reaction | [GL0501] MGDG(18:1(9Z)/16:3(7Z,10Z,13Z)), prokaryotic [chloroplastMembrane] => FA 18:1(9Z) chain [chloroplast] + FA 16:3(7Z,10Z,13Z) chain [chloroplast] + MGDG C34 backbone [chloroplast] | several | - | - | -
SLIME reaction | [GL0501] MGDG(18:2(9Z,12Z)/16:3(7Z,10Z,13Z)), prokaryotic [chloroplastMembrane] => FA 18:2(9Z,12Z) chain [chloroplast] + FA 16:3(7Z,10Z,13Z) chain [chloroplast] + MGDG C34 backbone [chloroplast] | several | - | - | -
SLIME reaction | [GL0501] MGDG(18:3(9Z,12Z,15Z)/16:2(7Z,10Z)), prokaryotic [chloroplastMembrane] => FA 16:2(7Z,10Z) chain [chloroplast] + MGDG C34 backbone [chloroplast] + FA 18:3(9Z,12Z,15Z) chain [chloroplast] | several | - | - | -
SLIME reaction | [GL0501] MGDG(18:3(9Z,12Z,15Z)/16:3(7Z,10Z,13Z)), prokaryotic [chloroplastMembrane] => FA 16:3(7Z,10Z,13Z) chain [chloroplast] + MGDG C34 backbone [chloroplast] + FA 18:3(9Z,12Z,15Z) chain [chloroplast] | several | - | - | -
SLIME reaction | [GL0501] MGDG(18:0/18:2(9Z,12Z)) [chloroplastMembrane] => FA 18:0 chain [chloroplast] + FA 18:2(9Z,12Z) chain [chloroplast] + MGDG C36 backbone [chloroplast] | several | - | - | -
SLIME reaction | [GL0501] MGDG(18:0/18:3(9Z,12Z,15Z)) [chloroplastMembrane] => FA 18:0 chain [chloroplast] + FA 18:3(9Z,12Z,15Z) chain [chloroplast] + MGDG C36 backbone [chloroplast] | several | - | - | -
SLIME reaction | [GL0501] MGDG(18:1(9Z)/18:2(9Z,12Z)) [chloroplastMembrane] => FA 18:1(9Z) chain [chloroplast] + FA 18:2(9Z,12Z) chain [chloroplast] + MGDG C36 backbone [chloroplast] | several | - | - | -
SLIME reaction | [GL0501] MGDG(18:1(9Z)/18:3(9Z,12Z,15Z)) [chloroplastMembrane] => FA 18:1(9Z) chain [chloroplast] + FA 18:3(9Z,12Z,15Z) chain [chloroplast] + MGDG C36 backbone [chloroplast] | several | - | - | -
SLIME reaction | [GL0501] MGDG(18:2(9Z,12Z)/18:2(9Z,12Z)) [chloroplastMembrane] => 2 FA 18:2(9Z,12Z) chain [chloroplast] + MGDG C36 backbone [chloroplast] | several | - | - | -
SLIME reaction | [GL0501] MGDG(18:2(9Z,12Z)_18:3(9Z,12Z,15Z)) [chloroplastMembrane] => FA 18:2(9Z,12Z) chain [chloroplast] + FA 18:3(9Z,12Z,15Z) chain [chloroplast] + MGDG C36 backbone [chloroplast] | several | - | - | -
SLIME reaction | [GL0501] MGDG(18:3(9Z,12Z,15Z)/18:3(9Z,12Z,15Z)) [chloroplastMembrane] => 2 FA 18:3(9Z,12Z,15Z) chain [chloroplast] + MGDG C36 backbone [chloroplast] | several | - | - | -
SLIME reaction | [GL0501] MGDG(16:0/18:2(9Z,12Z)), eukaryotic [chloroplastMembrane] => FA 16:0 chain [chloroplast] + FA 18:2(9Z,12Z) chain [chloroplast] + MGDG C34 backbone [chloroplast] | several | - | - | -
SLIME reaction | [GL0501] MGDG(16:0/18:3(9Z,12Z,15Z)), eukaryotic [chloroplastMembrane] => FA 16:0 chain [chloroplast] + MGDG C34 backbone [chloroplast] + FA 18:3(9Z,12Z,15Z) chain [chloroplast] | several | - | - | -
SLIME reaction | [GL0501] DGDG(16:0/16:0) [chloroplastMembrane] => 2 FA 16:0 chain [chloroplast] + DGDG C32 backbone [chloroplast] | several | - | - | -
SLIME reaction | DGDG C32 backbone + DGDG C36 backbone + DGDG C34 backbone => DGDG backbone | chloroplast | - | - | -
SLIME reaction | [GL0501] DGDG(16:0_16:1(7Z)) [chloroplastMembrane] => FA 16:0 chain [chloroplast] + FA 16:1(7Z) chain [chloroplast] + DGDG C32 backbone [chloroplast] | several | - | - | -
SLIME reaction | [GL0501] DGDG(16:1(7Z)/16:1(7Z)) [chloroplastMembrane] => 2 FA 16:1(7Z) chain [chloroplast] + DGDG C32 backbone [chloroplast] | several | - | - | -
SLIME reaction | [GL0501] DGDG(16:1(7Z)_16:2(7Z,10Z)) [chloroplastMembrane] => FA 16:1(7Z) chain [chloroplast] + FA 16:2(7Z,10Z) chain [chloroplast] + DGDG C32 backbone [chloroplast] | several | - | - | -
SLIME reaction | [GL0501] DGDG(16:2(7Z,10Z)/16:2(7Z,10Z)) [chloroplastMembrane] => 2 FA 16:2(7Z,10Z) chain [chloroplast] + DGDG C32 backbone [chloroplast] | several | - | - | -
SLIME reaction | [GL0501] DGDG(16:2(7Z,10Z)/16:3(7Z,10Z,13Z)) [chloroplastMembrane] => FA 16:2(7Z,10Z) chain [chloroplast] + FA 16:3(7Z,10Z,13Z) chain [chloroplast] + DGDG C32 backbone [chloroplast] | several | - | - | -
SLIME reaction | [GL0501] DGDG(18:1(9Z)_18:2(9Z,12Z)) [chloroplastMembrane] => FA 18:1(9Z) chain [chloroplast] + FA 18:2(9Z,12Z) chain [chloroplast] + DGDG C36 backbone [chloroplast] | several | - | - | -
SLIME reaction | [GL0501] DGDG(18:2(9Z,12Z)/18:2(9Z,12Z)) [chloroplastMembrane] => 2 FA 18:2(9Z,12Z) chain [chloroplast] + DGDG C36 backbone [chloroplast] | several | - | - | -
SLIME reaction | [GL0501] DGDG(18:2(9Z,12Z)_18:3(9Z,12Z,15Z)) [chloroplastMembrane] => FA 18:2(9Z,12Z) chain [chloroplast] + FA 18:3(9Z,12Z,15Z) chain [chloroplast] + DGDG C36 backbone [chloroplast] | several | - | - | -
SLIME reaction | [GL0501] DGDG(18:3(9Z,12Z,15Z)/18:3(9Z,12Z,15Z)) [chloroplastMembrane] => 2 FA 18:3(9Z,12Z,15Z) chain [chloroplast] + DGDG C36 backbone [chloroplast] | several | - | - | -
SLIME reaction | [GL0501] DGDG(16:0/18:2(9Z,12Z)), eukaryotic [chloroplastMembrane] => FA 16:0 chain [chloroplast] + FA 18:2(9Z,12Z) chain [chloroplast] + DGDG C34 backbone [chloroplast] | several | - | - | -
SLIME reaction | [GL0501] DGDG(16:0/18:3(9Z,12Z,15Z)), eukaryotic [chloroplastMembrane] => FA 16:0 chain [chloroplast] + FA 18:3(9Z,12Z,15Z) chain [chloroplast] + DGDG C34 backbone [chloroplast] | several | - | - | -
SLIME reaction | [GL0501] DGDG(18:1(9Z)/16:0), prokaryotic [chloroplastMembrane] => FA 16:0 chain [chloroplast] + FA 18:1(9Z) chain [chloroplast] + DGDG C34 backbone [chloroplast] | several | - | - | -
SLIME reaction | [GL0501] DGDG(18:1(9Z)/16:1(7Z)), prokaryotic [chloroplastMembrane] => FA 18:1(9Z) chain [chloroplast] + FA 16:1(7Z) chain [chloroplast] + DGDG C34 backbone [chloroplast] | several | - | - | -
SLIME reaction | [GL0501] DGDG(18:2(9Z,12Z)/16:0), prokaryotic [chloroplastMembrane] => FA 16:0 chain [chloroplast] + FA 18:2(9Z,12Z) chain [chloroplast] + DGDG C34 backbone [chloroplast] | several | - | - | -
SLIME reaction | [GL0501] DGDG(18:2(9Z,12Z)/16:1(7Z)), prokaryotic [chloroplastMembrane] => FA 18:2(9Z,12Z) chain [chloroplast] + FA 16:1(7Z) chain [chloroplast] + DGDG C34 backbone [chloroplast] | several | - | - | -
SLIME reaction | [GL0501] DGDG(18:1(9Z)/16:2(7Z,10Z)), prokaryotic [chloroplastMembrane] => FA 18:1(9Z) chain [chloroplast] + FA 16:2(7Z,10Z) chain [chloroplast] + DGDG C34 backbone [chloroplast] | several | - | - | -
SLIME reaction | [GL0501] DGDG(18:3(9Z,12Z,15Z)/16:0), prokaryotic [chloroplastMembrane] => FA 16:0 chain [chloroplast] + FA 18:3(9Z,12Z,15Z) chain [chloroplast] + DGDG C34 backbone [chloroplast] | several | - | - | -
SLIME reaction | [GL0501] DGDG(18:2(9Z,12Z)/16:2(7Z,10Z)), prokaryotic [chloroplastMembrane] => FA 18:2(9Z,12Z) chain [chloroplast] + FA 16:2(7Z,10Z) chain [chloroplast] + DGDG C34 backbone [chloroplast] | several | - | - | -
SLIME reaction | [GL0501] DGDG(18:2(9Z,12Z)/16:3(7Z,10Z,13Z)), prokaryotic [chloroplastMembrane] => FA 18:2(9Z,12Z) chain [chloroplast] + FA 16:3(7Z,10Z,13Z) chain [chloroplast] + DGDG C34 backbone [chloroplast] | several | - | - | -
SLIME reaction | [GL0501] DGDG(18:3(9Z,12Z,15Z)/16:2(7Z,10Z)), prokaryotic [chloroplastMembrane] => FA 16:2(7Z,10Z) chain [chloroplast] + FA 18:3(9Z,12Z,15Z) chain [chloroplast] + DGDG C34 backbone [chloroplast] | several | - | - | -
SLIME reaction | [GL0501] DGDG(18:3(9Z,12Z,15Z)/16:3(7Z,10Z,13Z)), prokaryotic [chloroplastMembrane] => FA 16:3(7Z,10Z,13Z) chain [chloroplast] + FA 18:3(9Z,12Z,15Z) chain [chloroplast] + DGDG C34 backbone [chloroplast] | several | - | - | -
SLIME reaction | [GP0401] PG(18:1(9Z)/16:0), prokaryotic [chloroplastMembrane] => FA 16:0 chain [chloroplast] + FA 18:1(9Z) chain [chloroplast] + PG backbone [chloroplast] | several | - | - | -
SLIME reaction | [GP0401] PG(18:1(9Z)/16:1(3E)), prokaryotic [chloroplastMembrane] => FA 18:1(9Z) chain [chloroplast] + FA 16:1(7Z) chain [chloroplast] + PG backbone [chloroplast] | several | - | - | -
SLIME reaction | [GP0401] PG(18:2(9Z,12Z)/16:1(3E)), prokaryotic [chloroplastMembrane] => FA 18:2(9Z,12Z) chain [chloroplast] + FA 16:1(7Z) chain [chloroplast] + PG backbone [chloroplast] | several | - | - | -
SLIME reaction | [GP0401] PG(18:3(9Z,12Z,15Z)/16:1(3E)), prokaryotic [chloroplastMembrane] => FA 16:1(7Z) chain [chloroplast] + FA 18:3(9Z,12Z,15Z) chain [chloroplast] + PG backbone [chloroplast] | several | - | - | -
SLIME reaction | [GP0501] PGP(18:1(9Z)/16:0), prokaryotic [chloroplastMembrane] => FA 16:0 chain [chloroplast] + FA 18:1(9Z) chain [chloroplast] + PGP backbone [chloroplast] | several | - | - | -
SLIME reaction | [GP1301] CDP-DG(18:1(9Z)/16:0), prokaryotic [chloroplastMembrane] => FA 16:0 chain [chloroplast] + FA 18:1(9Z) chain [chloroplast] + CDP-DG C34 backbone [chloroplast] | several | - | - | -
SLIME reaction | [GL0501] SQDG(16:0/18:2(9Z,12Z)), eukaryotic [chloroplastMembrane] => FA 16:0 chain [chloroplast] + FA 18:2(9Z,12Z) chain [chloroplast] + SQDG backbone [chloroplast] | several | - | - | -
SLIME reaction | [GL0501] SQDG(16:0/18:3(9Z,12Z,15Z)), eukaryotic [chloroplastMembrane] => FA 16:0 chain [chloroplast] + FA 18:3(9Z,12Z,15Z) chain [chloroplast] + SQDG backbone [chloroplast] | several | - | - | -
SLIME reaction | [GL0501] SQDG(18:1(9Z)/16:0), prokaryotic [chloroplastMembrane] => FA 16:0 chain [chloroplast] + FA 18:1(9Z) chain [chloroplast] + SQDG backbone [chloroplast] | several | - | - | -
SLIME reaction | [GL0501] SQDG(18:2(9Z,12Z)/16:0), prokaryotic [chloroplastMembrane] => FA 16:0 chain [chloroplast] + FA 18:2(9Z,12Z) chain [chloroplast] + SQDG backbone [chloroplast] | several | - | - | -
SLIME reaction | [GL0501] SQDG(18:3(9Z,12Z,15Z)/16:0), prokaryotic [chloroplastMembrane] => FA 16:0 chain [chloroplast] + FA 18:3(9Z,12Z,15Z) chain [chloroplast] + SQDG backbone [chloroplast] | several | - | - | -
SLIME reaction | [GL0401] MGMG(0:0/16:2(7Z,10Z)) => FA 16:2(7Z,10Z) chain + MGMG backbone | chloroplast | - | - | -
SLIME reaction | [GL0401] MGMG(0:0/16:3(7Z,10Z,13Z)) => FA 16:3(7Z,10Z,13Z) chain + MGMG backbone | chloroplast | - | - | -
SLIME reaction | [GL0401] MGMG(0:0/18:2(9Z,12Z)) => FA 18:2(9Z,12Z) chain + MGMG backbone | chloroplast | - | - | -
SLIME reaction | [GL0401] MGMG(0:0/18:3(9Z,12Z,15Z)) => FA 18:3(9Z,12Z,15Z) chain + MGMG backbone | chloroplast | - | - | -
SLIME reaction | [GL0201] DG(16:1(7Z)_16:0) [chloroplastMembrane] => FA 16:0 chain [chloroplast] + DG backbone [chloroplast] + FA 16:1(7Z) chain [chloroplast] | several | - | - | -
SLIME reaction | [GL0201] DG(16:1(7Z)/16:1(7Z)) [chloroplastMembrane] => DG backbone [chloroplast] + 2 FA 16:1(7Z) chain [chloroplast] | several | - | - | -
SLIME reaction | [GL0201] DG(16:1(7Z)_16:2(7Z,10Z)) [chloroplastMembrane] => DG backbone [chloroplast] + FA 16:1(7Z) chain [chloroplast] + FA 16:2(7Z,10Z) chain [chloroplast] | several | - | - | -
SLIME reaction | [GL0201] DG(16:2(7Z,10Z)/16:2(7Z,10Z)) [chloroplastMembrane] => DG backbone [chloroplast] + 2 FA 16:2(7Z,10Z) chain [chloroplast] | several | - | - | -
SLIME reaction | [GL0201] DG(16:2(7Z,10Z)/16:3(7Z,10Z,13Z)) [chloroplastMembrane] => DG backbone [chloroplast] + FA 16:2(7Z,10Z) chain [chloroplast] + FA 16:3(7Z,10Z,13Z) chain [chloroplast] | several | - | - | -
SLIME reaction | [GL0201] DG(18:2(9Z,12Z)_18:3(9Z,12Z,15Z)) [chloroplastMembrane] => FA 18:2(9Z,12Z) chain [chloroplast] + DG backbone [chloroplast] + FA 18:3(9Z,12Z,15Z) chain [chloroplast] | several | - | - | -
SLIME reaction | [GL0201] DG(18:3(9Z,12Z,15Z)/18:3(9Z,12Z,15Z)) [chloroplastMembrane] => DG backbone [chloroplast] + 2 FA 18:3(9Z,12Z,15Z) chain [chloroplast] | several | - | - | -
SLIME reaction | [GL0201] DG(16:0/18:3(9Z,12Z,15Z)), eukaryotic [chloroplastMembrane] => FA 16:0 chain [chloroplast] + DG backbone [chloroplast] + FA 18:3(9Z,12Z,15Z) chain [chloroplast] | several | - | - | -
SLIME reaction | [GL0201] DG(18:1(9Z)/16:1(7Z)), prokaryotic [chloroplastMembrane] => FA 18:1(9Z) chain [chloroplast] + DG backbone [chloroplast] + FA 16:1(7Z) chain [chloroplast] | several | - | - | -
SLIME reaction | [GL0201] DG(18:1(9Z)/16:2(7Z,10Z)), prokaryotic [chloroplastMembrane] => FA 18:1(9Z) chain [chloroplast] + DG backbone [chloroplast] + FA 16:2(7Z,10Z) chain [chloroplast] | several | - | - | -
SLIME reaction | [GL0201] DG(18:2(9Z,12Z)/16:1(7Z)), prokaryotic [chloroplastMembrane] => DG backbone [chloroplast] + FA 18:2(9Z,12Z) chain [chloroplast] + FA 16:1(7Z) chain [chloroplast] | several | - | - | -
SLIME reaction | [GL0201] DG(18:2(9Z,12Z)/16:2(7Z,10Z)), prokaryotic [chloroplastMembrane] => DG backbone [chloroplast] + FA 18:2(9Z,12Z) chain [chloroplast] + FA 16:2(7Z,10Z) chain [chloroplast] | several | - | - | -
SLIME reaction | [GL0201] DG(18:2(9Z,12Z)/16:3(7Z,10Z,13Z)), prokaryotic [chloroplastMembrane] => DG backbone [chloroplast] + FA 18:2(9Z,12Z) chain [chloroplast] + FA 16:3(7Z,10Z,13Z) chain [chloroplast] | several | - | - | -
SLIME reaction | [GL0201] DG(18:3(9Z,12Z,15Z)/16:2(7Z,10Z)), prokaryotic [chloroplastMembrane] => DG backbone [chloroplast] + FA 16:2(7Z,10Z) chain [chloroplast] + FA 18:3(9Z,12Z,15Z) chain [chloroplast] | several | - | - | -
SLIME reaction | [GL0201] DG(18:3(9Z,12Z,15Z)/16:3(7Z,10Z,13Z)), prokaryotic [chloroplastMembrane] => DG backbone [chloroplast] + FA 16:3(7Z,10Z,13Z) chain [chloroplast] + FA 18:3(9Z,12Z,15Z) chain [chloroplast] | several | - | - | -
SLIME reaction | [GL0301] TG(16:0/16:0/16:0) [plastoglobuli] => 3 FA 16:0 chain [chloroplast] + TG backbone [chloroplast] | several | - | - | -
SLIME reaction | TG backbone + TG backbone + TG backbone + TG backbone => TG backbone | chloroplast | - | - | -
SLIME reaction | [GL0301] TG(16:0_16:0_16:1(7Z)) [plastoglobuli] => 2 FA 16:0 chain [chloroplast] + FA 16:1(7Z) chain [chloroplast] + TG backbone [chloroplast] | several | - | - | -
SLIME reaction | [GL0301] TG(16:0_16:1(7Z)_16:1(7Z)) [plastoglobuli] => FA 16:0 chain [chloroplast] + 2 FA 16:1(7Z) chain [chloroplast] + TG backbone [chloroplast] | several | - | - | -
SLIME reaction | [GL0301] TG(16:0/16:0/16:2(7Z,10Z)) [plastoglobuli] => 2 FA 16:0 chain [chloroplast] + FA 16:2(7Z,10Z) chain [chloroplast] + TG backbone [chloroplast] | several | - | - | -
SLIME reaction | [GL0301] TG(16:0_16:1(7Z)_16:2(7Z,10Z)) [plastoglobuli] => FA 16:0 chain [chloroplast] + FA 16:1(7Z) chain [chloroplast] + FA 16:2(7Z,10Z) chain [chloroplast] + TG backbone [chloroplast] | several | - | - | -